One subsystem of EX_glc__D_e10.0-EX_ade_e8.33Context_Model (extrevaro/e-merlin), a genome-scale metabolic model of Escherichia coli str. K-12 substr. MG1655: 7 reactions and 10 genes.
The model file names no subsystems; reactions are grouped by the subsystem or pathway that their identifiers have in BiGG, VMH, KEGG or MetaCyc, so a group may be only a fragment of its pathway.

1. 6-phosphogluconate dehydratase, EC 4.2.1.12
   6-Phospho-D-gluconate -> 2-Dehydro-3-deoxy-D-gluconate 6-phosphate + H2O  (cytosol)
   Genes: edd

2. 2-dehydro-3-deoxy-phosphogluconate aldolase, EC 4.1.2.14, 4.1.2.55
   2-Dehydro-3-deoxy-D-gluconate 6-phosphate -> Glyceraldehyde 3-phosphate + Pyruvate  (cytosol)
   Genes: eda

3. Transketolase, EC 2.2.1.1
   Alpha-D-Ribose 5-phosphate + D-Xylulose 5-phosphate <-> Glyceraldehyde 3-phosphate + Sedoheptulose 7-phosphate  (cytosol)
   Genes: tktB or tktA

4. Transketolase, EC 2.2.1.1
   D-Erythrose 4-phosphate + D-Xylulose 5-phosphate <-> D-Fructose 6-phosphate + Glyceraldehyde 3-phosphate  (cytosol)
   Genes: tktB or tktA

5. Transaldolase, EC 2.2.1.2
   Glyceraldehyde 3-phosphate + Sedoheptulose 7-phosphate <-> D-Erythrose 4-phosphate + D-Fructose 6-phosphate  (cytosol)
   Genes: talB or talA

6. Ribose-5-phosphate isomerase, EC 5.3.1.6
   Alpha-D-Ribose 5-phosphate <-> D-Ribulose 5-phosphate  (cytosol)
   Genes: rpiA or rpiB

7. Ribulose 5-phosphate 3-epimerase, EC 5.1.3.1
   D-Ribulose 5-phosphate <-> D-Xylulose 5-phosphate  (cytosol)
   Genes: rpe or sgcE

Genes: eda, edd, rpe, sgcE, rpiA, rpiB, tktB, tktA, talB, talA

Subsystem: Pentose phosphate pathway